Reductive citrate cycle (Arnon-Buchanan cycle) in an organism or community that the file does not name
Subsystem of kegg_model (ArnaudBelcour/kegg2bipartitegraph), a genome-scale metabolic model of an organism or community that the file does not name. It holds 18 reactions and 65 genes.

1. (S)-malate:NAD+ oxidoreductase (R00342)
   (S)-Malate + NAD+ -> Oxaloacetate + NADH + H+  (cytosol)
   Genes: K00024 or K00025 or K00026

2. phosphate:oxaloacetate carboxy-lyase (adding phosphate;phosphoenolpyruvate-forming) (R00345)
   Orthophosphate + Oxaloacetate -> H2O + Phosphoenolpyruvate + CO2  (cytosol)
   Genes: K01595

3. succinate:NAD+ oxidoreductase (R00402)
   Succinate + NAD+ -> Fumarate + NADH + H+  (cytosol)
   Genes: K18556 or K18557 or K18558 or K18559 or K18560 or K28482

4. (S)-malate hydro-lyase (fumarate-forming) (R01082)
   (S)-Malate -> Fumarate + H2O  (cytosol)
   Genes: K01675 or K01676 or K01677 or K01678 or K01679 or K01774

5. citrate:CoA ligase (ADP-forming) (R01322)
   ATP + Citrate + CoA -> ADP + Orthophosphate + (3S)-Citryl-CoA  (cytosol)
   Genes: K15232 or K15233

6. (3S)-citryl-CoA oxaloacetate-lyase (acetyl-CoA-forming) (R00354)
   (3S)-Citryl-CoA -> Acetyl-CoA + Oxaloacetate  (cytosol)
   Genes: K15234

7. pyruvate:ferredoxin 2-oxidoreductase (CoA-acetylating) (R01196)
   2 Reduced ferredoxin + Acetyl-CoA + CO2 + 2 H+ -> 2 Oxidized ferredoxin + Pyruvate + CoA  (cytosol)
   Genes: K00169 or K00170 or K00171 or K00172 or K00174 or K00175 or K00189 or K03737

8. pyruvate:flavodoxin 2-oxidoreductase (CoA-acetylating) (R10866)
   Pyruvate + CoA + Oxidized flavodoxin -> Acetyl-CoA + CO2 + Reduced flavodoxin  (cytosol)
   Genes: K03737 or K28726 or K28727 or K28728 or K28729

9. pyruvate:carbon-dioxide ligase (ADP-forming) (R00344)
   ATP + Pyruvate + HCO3- -> ADP + Orthophosphate + Oxaloacetate  (cytosol)
   Genes: K01958 or K01959 or K01960

10. ATP:pyruvate,phosphate phosphotransferase (R00206)
   ATP + Pyruvate + Orthophosphate -> AMP + Phosphoenolpyruvate + Diphosphate  (cytosol)
   Genes: K01006

11. ATP:pyruvate,water phosphotransferase (R00199)
   ATP + Pyruvate + H2O -> AMP + Phosphoenolpyruvate + Orthophosphate  (cytosol)
   Genes: K01007

12. isocitrate hydro-lyase (cis-aconitate-forming) (R01900)
   Isocitrate -> cis-Aconitate + H2O  (cytosol)
   Genes: K01681 or K01682 or K27802

13. citrate hydro-lyase (cis-aconitate-forming) (R01325)
   Citrate -> cis-Aconitate + H2O  (cytosol)
   Genes: K01681 or K01682 or K27802

14. isocitrate:NADP+ oxidoreductase (decarboxylating) (R00267)
   Isocitrate + NADP+ -> 2-Oxoglutarate + CO2 + NADPH + H+  (cytosol)
   Genes: K00031

15. acetyl-CoA:oxaloacetate C-acetyltransferase [(pro-S)-carboxymethyl-forming, ADP-phosphorylating] (R00352)
   ATP + Citrate + CoA -> ADP + Orthophosphate + Acetyl-CoA + Oxaloacetate  (cytosol)
   Genes: K01648 or K15230 or K15231

16. succinate:CoA ligase (ADP-forming) (R00405)
   ATP + Succinate + CoA -> ADP + Orthophosphate + Succinyl-CoA  (cytosol)
   Genes: K01902 or K01903

17. 2-oxoglutarate:ferredoxin oxidoreductase (decarboxylating) (R01197)
   2 Reduced ferredoxin + Succinyl-CoA + CO2 + 2 H+ -> 2 Oxidized ferredoxin + 2-Oxoglutarate + CoA  (cytosol)
   Genes: K00174 or K00175 or K00176 or K00177

18. succinate:quinone oxidoreductase (R02164)
   Quinone + Succinate -> Hydroquinone + Fumarate  (cytosol)
   Genes: K00233 or K00234 or K00235 or K00236 or K00237 or K00239 or K00240 or K00241 or K00242 or K00244 or K00245 or K00246 or K00247 or K18859 or K18860 or K25801 or K25995 or K25996